polymyxin resistance in Escherichia albertii
Subsystem of Escherichia_albertii_Metacyc (JunGeng/Microbiota-D3), a genome-scale metabolic model of Escherichia albertii. It holds 5 reactions and 5 genes.

reaction | equation | compartment | EC | gene rule | PMID
RXN0-2001: lipid IVA 4-amino-4-deoxy-L-arabinosyltransferase | 4-amino-4-deoxy-alpha-L-arabinopyranosyl ditrans,octacis-undecaprenyl phosphate + alpha-D-Kdo-(2rarr4)-alpha-D-Kdo-(2rarr6)-lipid A -> di-trans,octa-cis-undecaprenyl phosphate + 4'-alpha-L-Ara4N-alpha-Kdo-(2rarr4)-alpha-Kdo-(2rarr6)-[P4'-alpha-L-ara4N]-lipid A | system | 2.4.2.43 | WP_113623242.1 | -
RXN0-3521: undecaprenyl-phosphate 4-deoxy-4-formamido-L-arabinose transferase | di-trans,octa-cis-undecaprenyl phosphate + UDP-4-deoxy-4-formamido-beta-L-arabinopyranose -> 4-deoxy-4-formamido-alpha-L-arabinopyranosyl ditrans,octacis-undecaprenyl phosphate + UDP | system | 2.4.2.53 | arnC | -
RXN0-1863: UDP-beta-L-threo-pentapyranos-4-ulose aminotransferase;UDP-4-amino-4-deoxy-L-arabinose aminotransferase | 2-oxoglutarate + UDP-4-amino-4-deoxy-beta-L-arabinopyranose <-> UDP-beta-L-threo-pentapyranos-4-ulose + L-glutamate | system | 2.6.1.92, 2.6.1.87 | WP_000668789.1 or arnB | -
RXN0-1862: UDP-4-amino-4-deoxy-L-arabinose formyltransferase | FORMYL-THF-GLU-N + UDP-4-amino-4-deoxy-beta-L-arabinopyranose -> H+ + H4PteGlun + UDP-4-deoxy-4-formamido-beta-L-arabinopyranose | system | 2.1.2.13 | WP_044713575.1 | -
RXN0-1861: UDP-glucuronate dehydrogenase | NAD+ + UDP-alpha-D-glucuronate -> UDP-beta-L-threo-pentapyranos-4-ulose + CO2 + NADH | system | 1.1.1.305 | WP_044713575.1 | -

Genes: arnC, WP_113623242.1, WP_000668789.1, arnB, WP_044713575.1